One subsystem of Path2Models BMID000000140605, a genome-scale metabolic model of Legionella pneumophila (strain Paris): 15 reactions and 19 genes.
The model assigns no subsystems; reactions are grouped by the KEGG pathway of their KEGG reaction, so a group may be only a fragment of its pathway. Arrows are two-way because the pipeline did not curate directions.

1. isocitrate hydro-lyase (cis-aconitate-forming), EC 4.2.1.3
   H2O + cis-aconitate(3-) <=> isocitrate(3-)  (intracellular)
   Genes: lpp1659
   KEGG R01900

2. citrate hydro-lyase (cis-aconitate-forming), EC 4.2.1.3, 4.2.1.4
   H2O + cis-aconitate(3-) <=> citrate  (intracellular)
   Genes: lpp1659
   KEGG R01325

3. acetyl-CoA:oxaloacetate C-acetyltransferase (thioester-hydrolysing), EC 2.3.3.1, 2.3.3.3, 4.1.3.7
   H2O + acetyl-CoA(4-) + oxaloacetate <=> H(+) + CoA + citrate  (intracellular)
   Genes: lpp1370
   KEGG R00351

4. Acetyl-CoA:acetyl-CoA C-acetyltransferase, EC 2.3.1.16, 2.3.1.9
   CoA + acetoacetyl-CoA(4-) <=> 2 acetyl-CoA(4-)  (intracellular)
   Genes: lpp1555 or lpp1788
   KEGG R00238

5. L-Glutamate:ammonia ligase (ADP-forming), EC 6.3.1.2
   H(+) + L-glutamine zwitterion + ADP + phosphate <=> NH4(+) + ATP + L-glutamate  (intracellular)
   Genes: lpp1318 or lpp2206 or lpp0311
   KEGG R00253

6. glycine synthase, EC 1.4.4.2, 1.8.1.4, 2.1.2.10
   glycine + (6S)-5,6,7,8-tetrahydrofolate + NAD(+) <=> NADH(2-) + CO(2) + NH4(+) + (6R)-5,10-methylenetetrahydrofolate  (intracellular)
   Genes: lpp0131 or lpp0132
   KEGG R01221

7. Formate:NAD+ oxidoreductase, EC 1.2.1.2
   formate + NAD(+) <=> NADH(2-) + CO(2)  (intracellular)
   Genes: lpp0359
   KEGG R00519

8. (S)-malate:NAD+ oxidoreductase, EC 1.1.1.299, 1.1.1.37, 1.1.1.38
   H(+) + NADH(2-) + oxaloacetate <=> NAD(+) + (S)-malate  (intracellular)
   Genes: lpp2301
   KEGG R00342

9. 5,10-Methylenetetrahydrofolate:glycine hydroxymethyltransferase, EC 2.1.2.1
   (6R)-5,10-methylenetetrahydrofolate + H2O + glycine <=> L-serine + (6S)-5,6,7,8-tetrahydrofolate  (intracellular)
   Genes: lpp0791 or lpp0132
   KEGG R00945

10. L-Serine:glyoxylate aminotransferase, EC 2.6.1.45
   L-serine + glyoxylate <=> glycine + 3-hydroxypyruvate  (intracellular)
   Genes: lpp0791
   KEGG R00588

11. 4-hydroxy-2-oxoglutarate glyoxylate-lyase (pyruvate-forming), EC 4.1.1.3, 4.1.2.14, 4.1.3.16
   pyruvate + glyoxylate <=> 4-hydroxy-2-oxoglutarate(2-)  (intracellular)
   Genes: lpp0487
   KEGG R00470

12. 2-Phosphoglycolate phosphohydrolase, EC 3.1.3.18
   H2O + 2-phosphonatoglycolate(3-) <=> glycolate + phosphate  (intracellular)
   Genes: lpp2241
   KEGG R01334

13. (R)-3-Hydroxybutanoyl-CoA:NADP+ oxidoreductase, EC 1.1.1.36
   H(+) + acetoacetyl-CoA(4-) + NADPH <=> (R)-3-hydroxybutanoyl-CoA(4-) + NADP(+)  (intracellular)
   Genes: lpp0620 or lpp0621 or lpp2322
   KEGG R01977

14. (3R)-3-Hydroxybutanoyl-CoA hydro-lyase, EC 1.1.1.36, 4.2.1.55
   H2O + crotonoyl-CoA(4-) <=> (R)-3-hydroxybutanoyl-CoA(4-)  (intracellular)
   Genes: lpp0932
   KEGG R03027

15. D-Ribulose 1,5-bisphosphate oxygenase, EC 4.1.1.-, 4.1.1.39
   2 H(+) + 3-phospho-D-glycerate + 2-phosphonatoglycolate(3-) <=> D-ribulose 1,5-bisphosphate(4-) + dioxygen  (intracellular)
   Genes: lpp1605
   KEGG R03140

Genes: lpp1659, lpp1370, lpp2301, lpp1555, lpp1788, lpp1318, lpp2206, lpp0311, lpp0791, lpp0132, lpp0487, lpp0359, lpp2241, lpp0620, lpp0621, lpp2322, lpp0932, lpp0131, lpp1605

Subsystem: Glyoxylate and dicarboxylate metabolism